Organism: Saccharomyces cerevisiae
Category: Metabolite Pathway / Metabolic

Reactions
1. Hydrogen Ion + Glycerone phosphate + NADPH => NADP + Glycerol 3-phosphate
2. (2E)-Hexadecenoyl-CoA + Glycerol 3-phosphate => Coenzyme A + 1-palmitoylglycerol 3-phosphate; catalyst: Glycerol-3-phosphate O-acyltransferase (GPT2, SCT1)
3. Palmityl-CoA + 1-palmitoylglycerol 3-phosphate => Coenzyme A + PA(14:0/14:1(11Z)); catalyst: oleoyl-CoA: lysophosphatidate acyltransferase (LOA1, ALE1, TGL4, SLC1, TGL5)
4. Transport: PA(14:0/14:1(11Z)) [Mitochondrial Outer Membrane] => PA(14:0/14:1(11Z)) [Inner Membrane]; transporter: Ups1/Mdm35p heterodimer (UPS1, MDM35)
5. Transport: PA(14:0/14:1(11Z)) [Endoplasmic Reticulum] => PA(14:0/14:1(11Z)) [Mitochondrial Outer Membrane]; transporter: ERMES COMPLEX (MMM1, MDM12, MDM10, MDM34)
6. PA(14:0/14:1(11Z)) + Cytidine triphosphate + Hydrogen Ion => CDP-DG(14:0/14:1(11Z)) + Pyrophosphate; catalyst: Phosphatidate cytidylyltransferase (CDS1, TAM41); EC 2.7.7.41
7. CDP-DG(14:0/14:1(11Z)) + Glycerol 3-phosphate => Cytidine monophosphate + PGP(16:0/16:0) + Hydrogen Ion; catalyst: CDP-diacylglycerol--glycerol-3-phosphate 3-phosphatidyltransferase (PGS1); EC 2.7.8.5
8. Water + PGP(16:0/16:0) => PG(16:0/16:0) + Phosphate; catalyst: Phosphatidylglycerophosphatase GEP4, mitochondrial (GEP4); EC 3.1.3.27
9. PG(16:0/16:0) + CDP-DG(16:1(11Z)/20:1(11Z)) => Cytidine monophosphate + Hydrogen Ion + CL(14:0/14:1(11Z)/16:1(11Z)/20:1(11Z)); catalyst: Cardiolipin synthase (CMP-forming) (CRD1); EC 2.7.8.41
10. CL(14:0/14:1(11Z)/16:1(11Z)/20:1(11Z)) => CL(14:0/14:1(11Z)/16:1(11Z)/20:1(11Z)) (the change is not specified)
11. CL(14:0/14:1(11Z)/16:1(11Z)/20:1(11Z)) => 1-MLCL(0:0/16:0/16:0/16:0); catalyst: lipase Cldp1 (CENPK1137D_3078)
12. 1-MLCL(0:0/16:0/16:0/16:0) => 2-MLCL(16:0/16:0/16:0/0:0)
13. 2-MLCL(16:0/16:0/16:0/0:0) => 2-MLCL(16:0/16:0/16:0/0:0) (the change is not specified)
14. 2-MLCL(16:0/16:0/16:0/0:0) => CL(14:0/14:1(11Z)/16:1(11Z)/20:1(11Z)); catalyst: transacylase Taz1p (CENPK1137D_1833)

Proteins
Glycerol-3-phosphate O-acyltransferase 2 (GPT2, P36148); Glycerol-3-phosphate O-acyltransferase 1 (SCT1, P32784); acyl-CoA:lyso-phospholipid acyltransferase (ALE1, Q08548); Probable 1-acyl-sn-glycerol-3-phosphate acyltransferase (SLC1, P33333); Lipase 4 (TGL4, P36165); Lysophosphatidic acid:oleoyl-CoA acyltransferase 1 (LOA1, Q06508); Lipase 5 (TGL5, Q12043); CDP-diacylglycerol--glycerol-3-phosphate 3-phosphatidyltransferase (PGS1, P25578); Phosphatidate cytidylyltransferase, mitochondrial (TAM41, P53230); Phosphatidylglycerophosphatase GEP4, mitochondrial (GEP4, P38812); Protein UPS1, mitochondrial (UPS1, Q05776); Mitochondrial distribution and morphology protein 34 (MDM34, P53083); Phosphatidate cytidylyltransferase (CDS1, P38221); Mitochondrial distribution and morphology protein 35 (MDM35, O60200); Maintenance of mitochondrial morphology protein 1 (MMM1, P41800); Mitochondrial distribution and morphology protein 10 (MDM10, P18409); Mitochondrial distribution and morphology protein 12 (MDM12, Q92328); Cardiolipin synthase (CMP-forming) (CRD1, Q07560); lipase Cldp1 (CENPK1137D_3078, N1P9W4); transacylase Taz1p (CENPK1137D_1833, N1NWI7)

Metabolites
(2E)-Hexadecenoyl-CoA; 1-MLCL(0:0/16:0/16:0/16:0); 1-palmitoylglycerol 3-phosphate; 2-MLCL(16:0/16:0/16:0/0:0); CDP-DG(14:0/14:1(11Z)); CDP-DG(16:1(11Z)/20:1(11Z)); CL(14:0/14:1(11Z)/16:1(11Z)/20:1(11Z)); Coenzyme A; Cytidine monophosphate; Cytidine triphosphate; Glycerol 3-phosphate; Glycerone phosphate; Hydrogen Ion; NADP; NADPH; PA(14:0/14:1(11Z)); PG(16:0/16:0); PGP(16:0/16:0); Palmityl-CoA; Phosphate; Pyrophosphate; Water

Description
The biosynthesis of cardiolipin (CL) begins in the endoplasmic reticulum. Glycerone phosphate interacts with an NADPH resulting in the release of NADP and glycerol 3-phosphate. Glycerol 3-phosphate reacts with glycerol-3-phosphate O-acyltransferase resulting in the release of 1-acyl-sn-glycerol 3-phosphate (lysophosphatidic acid or LysoPA). The resulting compound reacts with an acyl-CoA via lysophosphatidate acyltransferase, resulting in the release of a phosphatidic acid (PA or 1,2-diacyl-sn-glycerol 3-phosphate). Phosphatidic acid is transported to the mitochondrial outer membrane. Once in, it gets transported into the mitochondrial inner membrane. The phosphatidic acid reacts with cytidine triphosphate through a phosphatidate cytidyltransferase resulting in the release of a CDP-diacylglycerol (CDP-DG). The resulting compound reacts with a glycerol 3-phosphate through a CDP-diacylglycerol-glycerol-3-phosphate 3-phosphatidyltransferase resulting in the release of cytidine monophosphate and phosphatidylglycerophosphate (PGP). PGP reacts with phosphatidylglycerophosphatase GEP4 resulting in the release of phosphatidylglycerol (PG). PG reacts with a CDP-DG through a cardiolipin synthase resulting in the release of CL and cytidine monophosphate. Cardiolipin remodelling begins with the removal of an acyl chain to form 1-monolysocardiolipin (1-MLCL) via the lipase Cld1p. This is followed by the enzyme Taz1p transferring an acyl chain from a phospholipid (e.g. phosphatidylcholine) to reform cardiolipin.

References
PMID 8196651, PMID 7961476, PMID 15210723, PMID 7476212, PMID 8789261, PMID 9169874, PMID 11544256, PMID 8196765, PMID 24374639, PMID 7608137, PMID 1332308, PMID 8972579, PMID 8203164

Pathway: Cardiolipin Biosynthesis CL(14:0/14:1(11Z)/16:1(11Z)/20:1(11Z)) (SMP0007504, PW008362)